Metabolic pathways - Mucilaginibacter mali (part 3 of 7)
KEGG pathway mmab01100
Organism: Mucilaginibacter mali (Prokaryotes > Bacteria > Bacteroidota > Mucilaginibacter)
Genes are placed on KEGG's reference pathway by orthology. The organism may not use every step.

KDO2-lipid A biosynthesis, Raetz pathway, LpxL-LpxM type (module M00060, partly present)
3) UDP-3-O-(3-hydroxytetradecanoyl)-D-glucosamine <=> UDP-2,3-bis(3-hydroxytetradecanoyl)glucosamine. UDP-3-O-(3-hydroxytetradecanoyl)-D-glucosamine + (3R)-3-Hydroxytetradecanoyl-[acyl-carrier protein] <=> UDP-2,3-bis(3-hydroxytetradecanoyl)glucosamine + Acyl-carrier protein (R04550, EC 2.3.1.191). Catalysed by UDP-3-O-[3-hydroxymyristoyl] glucosamine N-acyltransferase: lpxD (HQ865_18870).
4) UDP-2,3-bis(3-hydroxytetradecanoyl)glucosamine <=> Lipid X. UDP-2,3-bis(3-hydroxytetradecanoyl)glucosamine + H2O <=> UMP + Lipid X (R04549, EC 3.6.1.54). Catalysed by UDP-2,3-diacylglucosamine hydrolase: HQ865_00160.
5) UDP-2,3-bis(3-hydroxytetradecanoyl)glucosamine + Lipid X <=> Lipid A disaccharide. UDP-2,3-bis(3-hydroxytetradecanoyl)glucosamine + Lipid X <=> UDP + Lipid A disaccharide (R04606, EC 2.4.1.182). Catalysed by lipid-A-disaccharide synthase: lpxB (HQ865_23405).
6) Lipid A disaccharide <=> 2,3,2'3'-Tetrakis(3-hydroxytetradecanoyl)-D-glucosaminyl-1,6-beta-D-glucosamine 1,4'-bisphosphate. ATP + Lipid A disaccharide <=> ADP + 2,3,2'3'-Tetrakis(3-hydroxytetradecanoyl)-D-glucosaminyl-1,6-beta-D-glucosamine 1,4'-bisphosphate (R04657, EC 2.7.1.130). Catalysed by tetraacyldisaccharide 4'-kinase: lpxK (HQ865_18175).
7) 2,3,2'3'-Tetrakis(3-hydroxytetradecanoyl)-D-glucosaminyl-1,6-beta-D-glucosamine 1,4'-bisphosphate <=> 3-Deoxy-D-manno-octulosonyl-lipid IV(A). 2,3,2'3'-Tetrakis(3-hydroxytetradecanoyl)-D-glucosaminyl-1,6-beta-D-glucosamine 1,4'-bisphosphate + CMP-3-deoxy-D-manno-octulosonate <=> 3-Deoxy-D-manno-octulosonyl-lipid IV(A) + CMP (R04658, EC 2.4.99.12). Catalysed by 3-deoxy-D-manno-octulosonic-acid transferase: HQ865_24100.
8) 3-Deoxy-D-manno-octulosonyl-lipid IV(A) <=> KDO2-lipid IVA. 3-Deoxy-D-manno-octulosonyl-lipid IV(A) + CMP-3-deoxy-D-manno-octulosonate <=> KDO2-lipid IVA + CMP (R05074, EC 2.4.99.13). Catalysed by 3-deoxy-D-manno-octulosonic-acid transferase: HQ865_24100.
9) KDO2-lipid IVA <=> Lauroyl-KDO2-lipid IV(A). Dodecanoyl-[acyl-carrier protein] + KDO2-lipid IVA <=> Lauroyl-KDO2-lipid IV(A) + Acyl-carrier protein (R05146, EC 2.3.1.241). Catalysed by Kdo2-lipid IVA lauroyltransferase/acyltransferase: HQ865_08595, HQ865_19530.
10) Lauroyl-KDO2-lipid IV(A) <=> KDO2-lipid A. Reaction R05075. No gene is listed for this step.

Lysine biosynthesis, succinyl-DAP pathway, aspartate => lysine (module M00016, partly present)
1) L-Aspartate <=> 4-Phospho-L-aspartate. Reaction R00480 (HQ865_07980, HQ865_10325, thrA), as in step 1 of module M00018.
2) 4-Phospho-L-aspartate <=> L-Aspartate 4-semialdehyde. Reaction R02291 (HQ865_19880), as in step 2 of module M00018.
3) L-Aspartate 4-semialdehyde <=> (2S,4S)-4-Hydroxy-2,3,4,5-tetrahydrodipicolinate. L-Aspartate 4-semialdehyde + Pyruvate <=> (2S,4S)-4-Hydroxy-2,3,4,5-tetrahydrodipicolinate + H2O (R10147, EC 4.3.3.7). Catalysed by 4-hydroxy-tetrahydrodipicolinate synthase: HQ865_01625, HQ865_16095, HQ865_23650.
4) (2S,4S)-4-Hydroxy-2,3,4,5-tetrahydrodipicolinate <=> 2,3,4,5-Tetrahydrodipicolinate. 2,3,4,5-Tetrahydrodipicolinate + NAD+ + H2O <=> (2S,4S)-4-Hydroxy-2,3,4,5-tetrahydrodipicolinate + NADH + H+ (R04198, EC 1.17.1.8). Catalysed by 4-hydroxy-tetrahydrodipicolinate reductase: dapB (HQ865_15735). Alternatively: 2,3,4,5-Tetrahydrodipicolinate + NADP+ + H2O <=> (2S,4S)-4-Hydroxy-2,3,4,5-tetrahydrodipicolinate + NADPH + H+ (R04199, EC 1.17.1.8). Catalysed by 4-hydroxy-tetrahydrodipicolinate reductase: dapB.
5) 2,3,4,5-Tetrahydrodipicolinate <=> N-Succinyl-2-L-amino-6-oxoheptanedioate. Succinyl-CoA + 2,3,4,5-Tetrahydrodipicolinate + H2O <=> CoA + N-Succinyl-2-L-amino-6-oxoheptanedioate (R04365, EC 2.3.1.117). Catalysed by 2,3,4,5-tetrahydropyridine-2,6-dicarboxylate N-succinyltransferase: HQ865_17335.
6) N-Succinyl-2-L-amino-6-oxoheptanedioate <=> N-Succinyl-LL-2,6-diaminoheptanedioate. N-Succinyl-LL-2,6-diaminoheptanedioate + 2-Oxoglutarate <=> N-Succinyl-2-L-amino-6-oxoheptanedioate + L-Glutamate (R04475, EC 2.6.1.17). Catalysed by acetylornithine/N-succinyldiaminopimelate aminotransferase: HQ865_02670.
7) N-Succinyl-LL-2,6-diaminoheptanedioate <=> LL-2,6-Diaminoheptanedioate. Reaction R02734. No gene is listed for this step.
8) LL-2,6-Diaminoheptanedioate <=> meso-2,6-Diaminoheptanedioate (R02735, EC 5.1.1.7). Catalysed by diaminopimelate epimerase: HQ865_22220.
9) meso-2,6-Diaminoheptanedioate <=> L-Lysine. meso-2,6-Diaminoheptanedioate <=> L-Lysine + CO2 (R00451, EC 4.1.1.20). Catalysed by diaminopimelate decarboxylase: HQ865_08460, lysA (HQ865_08720).

Methionine biosynthesis, aspartate => homoserine => methionine (module M00017, partly present)
1) L-Aspartate <=> 4-Phospho-L-aspartate. Reaction R00480 (HQ865_07980, HQ865_10325, thrA), as in step 1 of module M00018.
2) 4-Phospho-L-aspartate <=> L-Aspartate 4-semialdehyde. Reaction R02291 (HQ865_19880), as in step 2 of module M00018.
3) L-Aspartate 4-semialdehyde <=> L-Homoserine. Reaction R01773 (HQ865_09390, thrA), as in step 3 of module M00018. Alternatively: Reaction R01775 (HQ865_09390, thrA), as in step 3 of module M00018.
4) L-Homoserine <=> O-Succinyl-L-homoserine. Succinyl-CoA + L-Homoserine <=> CoA + O-Succinyl-L-homoserine (R01777, EC 2.3.1.46). Catalysed by homoserine O-acetyltransferase/O-succinyltransferase: metX (HQ865_09385).
5) O-Succinyl-L-homoserine <=> L-Cystathionine. O-Succinyl-L-homoserine + L-Cysteine <=> L-Cystathionine + Succinate (R03260, EC 2.5.1.48). Catalysed by cystathionine gamma-synthase: HQ865_09380.
6) From the product of step 3: L-Homoserine <=> O-Phospho-L-homoserine. Reaction R01771 (HQ865_24030), as in step 4 of module M00018.
7) O-Phospho-L-homoserine <=> L-Cystathionine. Reaction R13363. No gene is listed for this step.
8) L-Cystathionine <=> L-Homocysteine. Reaction R01286. No gene is listed for this step.
9) L-Homocysteine <=> L-Methionine. 5-Methyltetrahydrofolate + L-Homocysteine <=> Tetrahydrofolate + L-Methionine (R00946, EC 2.1.1.13). Catalysed by 5-methyltetrahydrofolate--homocysteine methyltransferase: metH (HQ865_20005). Alternatively: 5-Methyltetrahydropteroyltri-L-glutamate + L-Homocysteine <=> Tetrahydropteroyltri-L-glutamate + L-Methionine (R04405, EC 2.1.1.14). Catalysed by 5-methyltetrahydropteroyltriglutamate--homocysteine methyltransferase: metE (HQ865_16890).

Riboflavin biosynthesis, plants and bacteria, GTP => riboflavin/FMN/FAD (module M00125, partly present)
1) GTP <=> 2,5-Diamino-6-(5-phospho-D-ribosylamino)pyrimidin-4(3H)-one. GTP + 4 H2O <=> Formate + 2,5-Diamino-6-(5-phospho-D-ribosylamino)pyrimidin-4(3H)-one + 2 Orthophosphate (R00425, EC 3.5.4.25). Catalysed by 3,4-dihydroxy 2-butanone 4-phosphate synthase / GTP cyclohydrolase II: HQ865_02005.
2) 2,5-Diamino-6-(5-phospho-D-ribosylamino)pyrimidin-4(3H)-one <=> 5-Amino-6-(5'-phosphoribosylamino)uracil. 2,5-Diamino-6-(5-phospho-D-ribosylamino)pyrimidin-4(3H)-one + H2O <=> 5-Amino-6-(5'-phosphoribosylamino)uracil + Ammonia (R03459, EC 3.5.4.26). Catalysed by diaminohydroxyphosphoribosylaminopyrimidine deaminase / 5-amino-6-(5-phosphoribosylamino)uracil reductase: ribD (HQ865_08630).
3) 5-Amino-6-(5'-phosphoribosylamino)uracil <=> 5-Amino-6-(5'-phospho-D-ribitylamino)uracil. 5-Amino-6-(5'-phospho-D-ribitylamino)uracil + NADP+ <=> 5-Amino-6-(5'-phosphoribosylamino)uracil + NADPH + H+ (R03458, EC 1.1.1.193). Catalysed by diaminohydroxyphosphoribosylaminopyrimidine deaminase / 5-amino-6-(5-phosphoribosylamino)uracil reductase: ribD.
4) 5-Amino-6-(5'-phospho-D-ribitylamino)uracil <=> 5-Amino-6-(1-D-ribitylamino)uracil. Reaction R07280. No gene is listed for this step.
5) New starting compound: D-Ribulose 5-phosphate <=> L-3,4-Dihydroxybutan-2-one 4-phosphate. D-Ribulose 5-phosphate <=> L-3,4-Dihydroxybutan-2-one 4-phosphate + Formate (R07281, EC 4.1.99.12). Catalysed by 3,4-dihydroxy 2-butanone 4-phosphate synthase / GTP cyclohydrolase II: HQ865_02005.
6) 5-Amino-6-(1-D-ribitylamino)uracil + L-3,4-Dihydroxybutan-2-one 4-phosphate <=> 6,7-Dimethyl-8-(D-ribityl)lumazine. 5-Amino-6-(1-D-ribitylamino)uracil + L-3,4-Dihydroxybutan-2-one 4-phosphate <=> 6,7-Dimethyl-8-(D-ribityl)lumazine + 2 H2O + Orthophosphate (R04457, EC 2.5.1.78). Catalysed by 6,7-dimethyl-8-ribityllumazine synthase: HQ865_17025.
7) 6,7-Dimethyl-8-(D-ribityl)lumazine <=> Riboflavin. 2 6,7-Dimethyl-8-(D-ribityl)lumazine <=> Riboflavin + 5-Amino-6-(1-D-ribitylamino)uracil (R00066, EC 2.5.1.9). Catalysed by riboflavin synthase: HQ865_09625.
8) Riboflavin <=> FMN. ATP + Riboflavin <=> ADP + FMN (R00549, EC 2.7.1.26). Catalysed by riboflavin kinase / FMN adenylyltransferase: HQ865_14605.
9) FMN <=> FAD. ATP + FMN <=> Diphosphate + FAD (R00161, EC 2.7.7.2). Catalysed by riboflavin kinase / FMN adenylyltransferase: HQ865_14605.

C5 isoprenoid biosynthesis, non-mevalonate pathway (module M00096, partly present)
1) D-Glyceraldehyde 3-phosphate + Pyruvate <=> 1-Deoxy-D-xylulose 5-phosphate. Pyruvate + D-Glyceraldehyde 3-phosphate <=> 1-Deoxy-D-xylulose 5-phosphate + CO2 (R05636, EC 2.2.1.7). Catalysed by 1-deoxy-D-xylulose-5-phosphate synthase: HQ865_00290.
2) 1-Deoxy-D-xylulose 5-phosphate <=> 2-C-Methyl-D-erythritol 4-phosphate. 2-C-Methyl-D-erythritol 4-phosphate + NADP+ <=> 1-Deoxy-D-xylulose 5-phosphate + NADPH + H+ (R05688, EC 1.1.1.267). Catalysed by 1-deoxy-D-xylulose-5-phosphate reductoisomerase: HQ865_11625.
3) 2-C-Methyl-D-erythritol 4-phosphate <=> 4-(Cytidine 5'-diphospho)-2-C-methyl-D-erythritol. 2-C-Methyl-D-erythritol 4-phosphate + CTP <=> 4-(Cytidine 5'-diphospho)-2-C-methyl-D-erythritol + Diphosphate (R05633, EC 2.7.7.60). Catalysed by 2-C-methyl-D-erythritol 4-phosphate cytidylyltransferase: HQ865_16135.
4) 4-(Cytidine 5'-diphospho)-2-C-methyl-D-erythritol <=> 2-Phospho-4-(cytidine 5'-diphospho)-2-C-methyl-D-erythritol. 4-(Cytidine 5'-diphospho)-2-C-methyl-D-erythritol + ATP <=> 2-Phospho-4-(cytidine 5'-diphospho)-2-C-methyl-D-erythritol + ADP (R05634, EC 2.7.1.148). Catalysed by 4-diphosphocytidyl-2-C-methyl-D-erythritol kinase: HQ865_12515.
5) 2-Phospho-4-(cytidine 5'-diphospho)-2-C-methyl-D-erythritol <=> 2-C-Methyl-D-erythritol 2,4-cyclodiphosphate. 2-Phospho-4-(cytidine 5'-diphospho)-2-C-methyl-D-erythritol <=> 2-C-Methyl-D-erythritol 2,4-cyclodiphosphate + CMP (R05637, EC 4.6.1.12). Catalysed by 2-C-methyl-D-erythritol 2,4-cyclodiphosphate synthase: HQ865_02285.
6) 2-C-Methyl-D-erythritol 2,4-cyclodiphosphate <=> 1-Hydroxy-2-methyl-2-butenyl 4-diphosphate. 2-C-Methyl-D-erythritol 2,4-cyclodiphosphate + 2 Reduced ferredoxin <=> 1-Hydroxy-2-methyl-2-butenyl 4-diphosphate + H2O + 2 Oxidized ferredoxin (R08689, EC 1.17.7.1). Catalysed by (E)-4-hydroxy-3-methylbut-2-enyl-diphosphate synthase: ispG (HQ865_14025). Alternatively: 1-Hydroxy-2-methyl-2-butenyl 4-diphosphate + H2O + Oxidized flavodoxin <=> 2-C-Methyl-D-erythritol 2,4-cyclodiphosphate + Reduced flavodoxin (R10859, EC 1.17.7.3). Catalysed by (E)-4-hydroxy-3-methylbut-2-enyl-diphosphate synthase: ispG.
7) 1-Hydroxy-2-methyl-2-butenyl 4-diphosphate <=> Isopentenyl diphosphate. 1-Hydroxy-2-methyl-2-butenyl 4-diphosphate + 2 Reduced ferredoxin + 2 H+ <=> Isopentenyl diphosphate + 2 Oxidized ferredoxin + H2O (R05884, EC 1.17.7.4). Catalysed by 4-hydroxy-3-methylbut-2-en-1-yl diphosphate reductase: HQ865_22100.
8) Isopentenyl diphosphate <=> Dimethylallyl diphosphate. Reaction R01123. No gene is listed for this step.

Reductive citrate cycle (Arnon-Buchanan cycle) (module M00173, partly present)
1) Acetyl-CoA <=> Pyruvate. Reaction R01196 or R10866. No gene is listed for this step.
2) Pyruvate <=> Phosphoenolpyruvate. ATP + Pyruvate + H2O <=> AMP + Phosphoenolpyruvate + Orthophosphate (R00199, EC 2.7.9.2). Catalysed by pyruvate, water dikinase: ppsA (HQ865_06785).
3) Phosphoenolpyruvate <=> Oxaloacetate. Orthophosphate + Oxaloacetate <=> H2O + Phosphoenolpyruvate + CO2 (R00345, EC 4.1.1.31). Catalysed by phosphoenolpyruvate carboxylase: HQ865_09300.
4) Oxaloacetate <=> (S)-Malate. Reaction R00342. No gene is listed for this step.
5) (S)-Malate <=> Fumarate. Reaction R01082 (fumC), as in step 9 of module M00009.
6) Fumarate <=> Succinate. Reaction R02164 (HQ865_22875, HQ865_22880, HQ865_22870), as in step 8 of module M00009.
7) Succinate <=> Succinyl-CoA. Reaction R00405 (sucD, sucC), as in step 7 of module M00009.
8) Succinyl-CoA <=> 2-Oxoglutarate. Reaction R01197. No gene is listed for this step.
9) 2-Oxoglutarate <=> Isocitrate. Reaction R00267 (HQ865_06940, HQ865_10670), as in step 3 of module M00009.
10) Isocitrate <=> cis-Aconitate. Reaction R01900 (HQ865_15020), as in step 2 of module M00009.
11) cis-Aconitate <=> Citrate. Reaction R01325 (HQ865_15020), as in step 2 of module M00009.
12) Citrate <=> (3S)-Citryl-CoA. Reaction R01322. No gene is listed for this step.
13) (3S)-Citryl-CoA <=> Oxaloacetate + Acetyl-CoA. Reaction R00354. No gene is listed for this step.

Pimeloyl-ACP biosynthesis, BioC-BioH pathway, malonyl-ACP => pimeloyl-ACP (module M00572, partly present)
1) Malonyl-[acyl-carrier protein] <=> Malonyl-[acp] methyl ester. Reaction R09543. No gene is listed for this step.
2) Malonyl-[acp] methyl ester <=> 3-Ketoglutaryl-[acp] methyl ester. Malonyl-[acp] methyl ester + Malonyl-[acyl-carrier protein] <=> 3-Ketoglutaryl-[acp] methyl ester + CO2 + Acyl-carrier protein (R10115, EC 2.3.1.179, 2.3.1.41). Catalysed by 3-oxoacyl-[acyl-carrier-protein] synthase I: HQ865_21030; 3-oxoacyl-[acyl-carrier-protein] synthase II: fabF, HQ865_21020.
3) 3-Ketoglutaryl-[acp] methyl ester <=> 3-Hydroxyglutaryl-[acp] methyl ester. 3-Ketoglutaryl-[acp] methyl ester + NADPH + H+ <=> 3-Hydroxyglutaryl-[acp] methyl ester + NADP+ (R10116, EC 1.1.1.100). Catalysed by 3-oxoacyl-[acyl-carrier protein] reductase: fabG, HQ865_09960, HQ865_17745, HQ865_22190.
4) 3-Hydroxyglutaryl-[acp] methyl ester <=> Enoylglutaryl-[acp] methyl ester. 3-Hydroxyglutaryl-[acp] methyl ester <=> Enoylglutaryl-[acp] methyl ester + H2O (R10117, EC 4.2.1.59). Catalysed by 3-hydroxyacyl-[acyl-carrier-protein] dehydratase: HQ865_21005, HQ865_23790.
5) Enoylglutaryl-[acp] methyl ester <=> Glutaryl-[acp] methyl ester. Enoylglutaryl-[acp] methyl ester + NADPH + H+ <=> Glutaryl-[acp] methyl ester + NADP+ (R10118, EC 1.3.1.10). Catalysed by enoyl-[acyl-carrier protein] reductase I: HQ865_05480.
6) Glutaryl-[acp] methyl ester <=> 3-Ketopimeloyl-[acp] methyl ester. Glutaryl-[acp] methyl ester + Malonyl-[acyl-carrier protein] <=> 3-Ketopimeloyl-[acp] methyl ester + CO2 + Acyl-carrier protein (R10119, EC 2.3.1.179, 2.3.1.41). Catalysed by 3-oxoacyl-[acyl-carrier-protein] synthase I: HQ865_21030; 3-oxoacyl-[acyl-carrier-protein] synthase II: fabF, HQ865_21020.
7) 3-Ketopimeloyl-[acp] methyl ester <=> 3-Hydroxypimeloyl-[acp] methyl ester. 3-Ketopimeloyl-[acp] methyl ester + NADPH + H+ <=> 3-Hydroxypimeloyl-[acp] methyl ester + NADP+ (R10120, EC 1.1.1.100). Catalysed by 3-oxoacyl-[acyl-carrier protein] reductase: fabG, HQ865_09960, HQ865_17745, HQ865_22190.
8) 3-Hydroxypimeloyl-[acp] methyl ester <=> Enoylpimeloyl-[acp] methyl ester. 3-Hydroxypimeloyl-[acp] methyl ester <=> Enoylpimeloyl-[acp] methyl ester + H2O (R10121, EC 4.2.1.59). Catalysed by 3-hydroxyacyl-[acyl-carrier-protein] dehydratase: HQ865_21005, HQ865_23790.
9) Enoylpimeloyl-[acp] methyl ester <=> Pimeloyl-[acyl-carrier protein] methyl ester. Enoylpimeloyl-[acp] methyl ester + NADPH + H+ <=> Pimeloyl-[acyl-carrier protein] methyl ester + NADP+ (R10122, EC 1.3.1.10). Catalysed by enoyl-[acyl-carrier protein] reductase I: HQ865_05480.
10) Pimeloyl-[acyl-carrier protein] methyl ester <=> Pimeloyl-[acyl-carrier protein]. Reaction R09725. No gene is listed for this step.

De novo pyrimidine biosynthesis, glutamine (+ PRPP) => UMP (module M00051, partly present)
1) L-Glutamine <=> Carbamoyl phosphate. 2 ATP + L-Glutamine + HCO3- + H2O <=> 2 ADP + Orthophosphate + L-Glutamate + Carbamoyl phosphate (R00575, EC 6.3.5.5). Catalysed by carbamoyl-phosphate synthase large subunit: HQ865_08465, carB (HQ865_19280); carbamoyl-phosphate synthase small subunit: carA (HQ865_17855).
2) Carbamoyl phosphate <=> N-Carbamoyl-L-aspartate. Carbamoyl phosphate + L-Aspartate <=> Orthophosphate + N-Carbamoyl-L-aspartate (R01397, EC 2.1.3.2). Catalysed by aspartate carbamoyltransferase catalytic subunit: HQ865_16810.
3) N-Carbamoyl-L-aspartate <=> (S)-Dihydroorotate. (S)-Dihydroorotate + H2O <=> N-Carbamoyl-L-aspartate (R01993, EC 3.5.2.3). Catalysed by dihydroorotase: HQ865_07520, HQ865_08690.
4) (S)-Dihydroorotate <=> Orotate. (S)-Dihydroorotate + Quinone <=> Orotate + Hydroquinone (R01868, EC 1.3.5.2). Catalysed by dihydroorotate dehydrogenase: HQ865_06590.
5) Orotate + 5-Phospho-alpha-D-ribose 1-diphosphate <=> Orotidine 5'-phosphate. Orotidine 5'-phosphate + Diphosphate <=> Orotate + 5-Phospho-alpha-D-ribose 1-diphosphate (R01870, EC 2.4.2.10). Catalysed by orotate phosphoribosyltransferase: HQ865_07160.
6) Orotidine 5'-phosphate <=> UMP. Orotidine 5'-phosphate <=> UMP + CO2 (R00965, EC 4.1.1.23). Catalysed by orotidine-5'-phosphate decarboxylase: pyrF (HQ865_12380).

Arginine biosynthesis, glutamate => acetylcitrulline => arginine (module M00845, partly present)
1) L-Glutamate <=> N-Acetyl-L-glutamate. Reaction R00259. No gene is listed for this step.
2) N-Acetyl-L-glutamate <=> N-Acetyl-L-glutamate 5-phosphate. ATP + N-Acetyl-L-glutamate <=> ADP + N-Acetyl-L-glutamate 5-phosphate (R02649, EC 2.7.2.8). Catalysed by acetylglutamate kinase: argB (HQ865_10315).
3) N-Acetyl-L-glutamate 5-phosphate <=> N-Acetyl-L-glutamate 5-semialdehyde. N-Acetyl-L-glutamate 5-semialdehyde + Orthophosphate + NADP+ <=> N-Acetyl-L-glutamate 5-phosphate + NADPH + H+ (R03443, EC 1.2.1.38). Catalysed by N-acetyl-gamma-glutamyl-phosphate reductase: HQ865_02680.
4) N-Acetyl-L-glutamate 5-semialdehyde <=> N-Acetylornithine. N-Acetylornithine + 2-Oxoglutarate <=> N-Acetyl-L-glutamate 5-semialdehyde + L-Glutamate (R02283, EC 2.6.1.11). Catalysed by acetylornithine/N-succinyldiaminopimelate aminotransferase: HQ865_02670.
5) N-Acetylornithine + Carbamoyl phosphate <=> N-Acetyl-L-citrulline. Reaction R07245. No gene is listed for this step.
6) N-Acetyl-L-citrulline <=> L-Citrulline. N-Acetyl-L-citrulline + H2O <=> Acetate + L-Citrulline (R09107, EC 3.5.1.16). Catalysed by acetylornithine deacetylase: HQ865_02315.
7) L-Citrulline + L-Aspartate <=> N-(L-Arginino)succinate. ATP + L-Citrulline + L-Aspartate <=> AMP + Diphosphate + N-(L-Arginino)succinate (R01954, EC 6.3.4.5). Catalysed by argininosuccinate synthase: argG (HQ865_02690).
8) N-(L-Arginino)succinate <=> L-Arginine + Fumarate. N-(L-Arginino)succinate <=> Fumarate + L-Arginine (R01086, EC 4.3.2.1). Catalysed by argininosuccinate lyase: argH (HQ865_06565).

PreQ1 biosynthesis, GTP => 7-Aminomethyl-7-deazaguanine (module M00988, partly present)
1) GTP <=> Formamidopyrimidine nucleoside triphosphate. Reaction R00428 (folE), as in step 1 of module M00126.
2) Formamidopyrimidine nucleoside triphosphate <=> 2,5-Diaminopyrimidine nucleoside triphosphate. Reaction R05046 (folE), as in step 2 of module M00126.
3) 2,5-Diaminopyrimidine nucleoside triphosphate <=> 2,5-Diamino-6-(5'-triphosphoryl-3',4'-trihydroxy-2'-oxopentyl)-amino-4-oxopyrimidine. Reaction R05048 (folE), as in step 3 of module M00126.
4) 2,5-Diamino-6-(5'-triphosphoryl-3',4'-trihydroxy-2'-oxopentyl)-amino-4-oxopyrimidine <=> 7,8-Dihydroneopterin 3'-triphosphate. Reaction R04639 (folE), as in step 4 of module M00126.
5) 7,8-Dihydroneopterin 3'-triphosphate <=> 6-Carboxy-5,6,7,8-tetrahydropterin. 7,8-Dihydroneopterin 3'-triphosphate + H2O <=> 6-Carboxy-5,6,7,8-tetrahydropterin + Acetaldehyde + Triphosphate (R09959, EC 4.1.2.50). Catalysed by 6-pyruvoyltetrahydropterin/6-carboxytetrahydropterin synthase: HQ865_05425, HQ865_23215, queD (HQ865_25625).
6) 6-Carboxy-5,6,7,8-tetrahydropterin <=> 7-Carboxy-7-carbaguanine. 6-Carboxy-5,6,7,8-tetrahydropterin <=> 7-Carboxy-7-carbaguanine + Ammonia (R10002, EC 4.3.99.3). Catalysed by 7-carboxy-7-deazaguanine synthase: HQ865_09000.
7) 7-Carboxy-7-carbaguanine <=> 7-Cyano-7-carbaguanine. Reaction R09978. No gene is listed for this step.
8) 7-Cyano-7-carbaguanine <=> 7-Aminomethyl-7-carbaguanine. Reaction R07605. No gene is listed for this step.

Shikimate pathway, phosphoenolpyruvate + erythrose-4P => chorismate (module M00022, partly present)
1) Phosphoenolpyruvate + D-Erythrose 4-phosphate <=> 2-Dehydro-3-deoxy-D-arabino-heptonate 7-phosphate. Reaction R01826. No gene is listed for this step.
2) 2-Dehydro-3-deoxy-D-arabino-heptonate 7-phosphate <=> 3-Dehydroquinate. 2-Dehydro-3-deoxy-D-arabino-heptonate 7-phosphate <=> 3-Dehydroquinate + Orthophosphate (R03083, EC 4.2.3.4). Catalysed by 3-dehydroquinate synthase: aroB (HQ865_03310), HQ865_17530.
3) 3-Dehydroquinate <=> 3-Dehydroshikimate. 3-Dehydroquinate <=> 3-Dehydroshikimate + H2O (R03084, EC 4.2.1.10). Catalysed by 3-dehydroquinate dehydratase II: aroQ (HQ865_08615).
4) 3-Dehydroshikimate <=> Shikimate. Reaction R02413. No gene is listed for this step.
5) Shikimate <=> Shikimate 3-phosphate. ATP + Shikimate <=> ADP + Shikimate 3-phosphate (R02412, EC 2.7.1.71). Catalysed by shikimate kinase: HQ865_18930.
6) Shikimate 3-phosphate <=> 5-O-(1-Carboxyvinyl)-3-phosphoshikimate. Phosphoenolpyruvate + Shikimate 3-phosphate <=> Orthophosphate + 5-O-(1-Carboxyvinyl)-3-phosphoshikimate (R03460, EC 2.5.1.19). Catalysed by 3-phosphoshikimate 1-carboxyvinyltransferase: aroA (HQ865_07845).
7) 5-O-(1-Carboxyvinyl)-3-phosphoshikimate <=> Chorismate. 5-O-(1-Carboxyvinyl)-3-phosphoshikimate <=> Chorismate + Orthophosphate (R01714, EC 4.2.3.5). Catalysed by chorismate synthase: aroC (HQ865_07840).

Pyrimidine deoxyribonucleotide biosynthesis, UDP => dTTP (module M00938, partly present)
1) UDP <=> dUDP. Reaction R02018 (HQ865_17750, HQ865_24265, HQ865_25520, HQ865_17755), as in step 7 of module M00053.
2) dUDP <=> dUTP. Reaction R02331 (HQ865_17000), as in step 8 of module M00053.
3) dUTP <=> dUMP. dUTP + H2O <=> dUMP + Diphosphate (R02100, EC 3.6.1.23). Catalysed by dUTP diphosphatase: dut (HQ865_18285).
4) dUMP <=> dTMP. dUMP + 5,10-Methylenetetrahydrofolate <=> Dihydrofolate + dTMP (R02101, EC 2.1.1.45). Catalysed by thymidylate synthase: HQ865_12520.
5) dTMP <=> dTDP. Reaction R02094. No gene is listed for this step.
6) dTDP <=> dTTP. ATP + dTDP <=> ADP + dTTP (R02093, EC 2.7.4.6). Catalysed by nucleoside-diphosphate kinase: HQ865_17000.

NAD biosynthesis, tryptophan => quinolinate => NAD (module M00912, partly present)
1) L-Tryptophan <=> L-Formylkynurenine. L-Tryptophan + Oxygen <=> L-Formylkynurenine (R00678, EC 1.13.11.11). Catalysed by tryptophan 2,3-dioxygenase: HQ865_18305.
2) L-Formylkynurenine <=> L-Kynurenine. Reaction R01959. No gene is listed for this step.
3) L-Kynurenine <=> 3-Hydroxy-L-kynurenine. Reaction R01960. No gene is listed for this step.
4) 3-Hydroxy-L-kynurenine <=> 3-Hydroxyanthranilate. 3-Hydroxy-L-kynurenine + H2O <=> 3-Hydroxyanthranilate + L-Alanine (R02668, EC 3.7.1.3). Catalysed by kynureninase: kynU (HQ865_09925).
5) 3-Hydroxyanthranilate <=> 2-Amino-3-carboxymuconate semialdehyde. Reaction R02665. No gene is listed for this step.
6) 2-Amino-3-carboxymuconate semialdehyde <=> Quinolinate. Quinolinate + H2O <=> 2-Amino-3-carboxymuconate semialdehyde (R04293). Non-enzymatic.
7) Quinolinate <=> Nicotinate D-ribonucleotide. Reaction R03348 (nadC), as in step 3 of module M00115.
8) Nicotinate D-ribonucleotide <=> Deamino-NAD+. Reaction R03005 (HQ865_19020, HQ865_08870), as in step 4 of module M00115.
9) Deamino-NAD+ <=> NAD+. Reaction R00257 (HQ865_14755), as in step 5 of module M00115.

Glucuronate degradation, glucuronate => pyruvate + glyceraldehyde-3P (module M00061, partly present)
1) D-Glucuronate <=> D-Fructuronate (R01482, EC 5.3.1.12). Catalysed by glucuronate isomerase: uxaC.
2) D-Fructuronate <=> D-Mannonate. Reaction R02454. No gene is listed for this step.
3) D-Mannonate <=> 2-Dehydro-3-deoxy-D-gluconate. D-Mannonate <=> 2-Dehydro-3-deoxy-D-gluconate + H2O (R05606, EC 4.2.1.8). Catalysed by mannonate dehydratase: uxuA (HQ865_13015), uxuA (HQ865_21940).
4) 2-Dehydro-3-deoxy-D-gluconate <=> 2-Dehydro-3-deoxy-6-phospho-D-gluconate. Reaction R01541 (HQ865_02720), as in step 4 of module M00631.
5) 2-Dehydro-3-deoxy-6-phospho-D-gluconate <=> Pyruvate + D-Glyceraldehyde 3-phosphate. Reaction R05605 (HQ865_02725), as in step 5 of module M00631.

ADP-LDmanHep biosynthesis, sedoheptulose-7P => ADP-LDmanHep (module M00064, partly present)
1) Sedoheptulose 7-phosphate <=> D-glycero-beta-D-manno-Heptose 7-phosphate (R05645, EC 5.3.1.28). Catalysed by D-sedoheptulose 7-phosphate isomerase: HQ865_17450, HQ865_17490.
2) D-glycero-beta-D-manno-Heptose 7-phosphate <=> D-glycero-beta-D-manno-Heptose 1,7-bisphosphate. ATP + D-glycero-beta-D-manno-Heptose 7-phosphate <=> ADP + D-glycero-beta-D-manno-Heptose 1,7-bisphosphate (R05646, EC 2.7.1.167). Catalysed by D-beta-D-heptose 7-phosphate kinase / D-beta-D-heptose 1-phosphate adenosyltransferase: rfaE1 (HQ865_06475).
3) D-glycero-beta-D-manno-Heptose 1,7-bisphosphate <=> D-glycero-beta-D-manno-Heptose 1-phosphate. D-glycero-beta-D-manno-Heptose 1,7-bisphosphate + H2O <=> D-glycero-beta-D-manno-Heptose 1-phosphate + Orthophosphate (R05647, EC 3.1.3.82). Catalysed by D-glycero-D-manno-heptose 1,7-bisphosphate phosphatase: HQ865_07755.
4) D-glycero-beta-D-manno-Heptose 1-phosphate <=> ADP-D-glycero-beta-D-manno-heptose. ATP + D-glycero-beta-D-manno-Heptose 1-phosphate <=> Diphosphate + ADP-D-glycero-beta-D-manno-heptose (R05644, EC 2.7.7.70). Catalysed by D-beta-D-heptose 7-phosphate kinase / D-beta-D-heptose 1-phosphate adenosyltransferase: rfaE1; D-glycero-beta-D-manno-heptose 1-phosphate adenylyltransferase: rfaE2 (HQ865_12425).
5) ADP-D-glycero-beta-D-manno-heptose <=> ADP-L-glycero-beta-D-manno-heptose. Reaction R05176. No gene is listed for this step.

Tyrosine degradation, tyrosine => homogentisate (module M00044, partly present)
1) L-Tyrosine <=> 3-(4-Hydroxyphenyl)pyruvate. L-Tyrosine + 2-Oxoglutarate <=> 3-(4-Hydroxyphenyl)pyruvate + L-Glutamate (R00734, EC 2.6.1.1, 2.6.1.9). Catalysed by aspartate aminotransferase: HQ865_04740, HQ865_10770, HQ865_16410; histidinol-phosphate aminotransferase: hisC, HQ865_09580.
2) 3-(4-Hydroxyphenyl)pyruvate <=> Homogentisate. 3-(4-Hydroxyphenyl)pyruvate + Oxygen <=> Homogentisate + CO2 (R02521, EC 1.13.11.27). Catalysed by 4-hydroxyphenylpyruvate dioxygenase: hppD (HQ865_04090).
3) Homogentisate <=> 4-Maleylacetoacetate. Homogentisate + Oxygen <=> 4-Maleylacetoacetate (R02519, EC 1.13.11.5). Catalysed by homogentisate 1,2-dioxygenase: HQ865_04085.
4) 4-Maleylacetoacetate <=> 4-Fumarylacetoacetate. Reaction R03181. No gene is listed for this step.
5) 4-Fumarylacetoacetate <=> Acetoacetate + Fumarate. Acetoacetate + Fumarate <=> 4-Fumarylacetoacetate + H2O (R01364, EC 3.7.1.2). Catalysed by fumarylacetoacetate (FAA) hydrolase: HQ865_04080.

Pantothenate biosynthesis, valine/L-aspartate => pantothenate (module M00119, partly present)
1) L-Valine <=> 3-Methyl-2-oxobutanoic acid. Reaction R01214 (HQ865_04990, HQ865_18300), as in step 5 of module M00019.
2) 3-Methyl-2-oxobutanoic acid <=> 2-Dehydropantoate. 5,10-Methylenetetrahydrofolate + 3-Methyl-2-oxobutanoic acid + H2O <=> Tetrahydrofolate + 2-Dehydropantoate (R01226, EC 2.1.2.11). Catalysed by 3-methyl-2-oxobutanoate hydroxymethyltransferase: panB (HQ865_17850).
3) 2-Dehydropantoate <=> (R)-Pantoate. Reaction R02472. No gene is listed for this step.
4) New starting compound: L-Aspartate <=> beta-Alanine. L-Aspartate <=> beta-Alanine + CO2 (R00489, EC 4.1.1.11). Catalysed by aspartate 1-decarboxylase: HQ865_19260.
5) (R)-Pantoate + beta-Alanine <=> Pantothenate. ATP + (R)-Pantoate + beta-Alanine <=> AMP + Diphosphate + Pantothenate (R02473, EC 6.3.2.1). Catalysed by pantoate--beta-alanine ligase: HQ865_19255.

Molybdenum cofactor biosynthesis, GTP => molybdenum cofactor (module M00880, partly present)
1) GTP <=> (8S)-3',8-Cyclo-7,8-dihydroguanosine 5'-triphosphate. GTP + S-Adenosyl-L-methionine + Reduced acceptor <=> (8S)-3',8-Cyclo-7,8-dihydroguanosine 5'-triphosphate + 5'-Deoxyadenosine + L-Methionine + Acceptor (R09394, EC 4.1.99.22). Catalysed by GTP 3',8-cyclase: moaA (HQ865_17790).
2) (8S)-3',8-Cyclo-7,8-dihydroguanosine 5'-triphosphate <=> Precursor Z. (8S)-3',8-Cyclo-7,8-dihydroguanosine 5'-triphosphate + H2O <=> Precursor Z + Diphosphate (R11372, EC 4.6.1.17). Catalysed by cyclic pyranopterin monophosphate synthase: moaC (HQ865_17800).
3) Precursor Z <=> Molybdopterin. Precursor Z + 2 Thiocarboxy-[sulfur-carrier protein] <=> Molybdopterin + 2 Sulfur-carrier protein (R09395, EC 2.8.1.12). Catalysed by molybdopterin synthase catalytic subunit: HQ865_17815.
4) Molybdopterin <=> Adenylated molybdopterin. Reaction R09726. No gene is listed for this step.
5) Adenylated molybdopterin <=> Molybdoenzyme molybdenum cofactor. Adenylated molybdopterin + Molybdate <=> Molybdoenzyme molybdenum cofactor + AMP + H2O (R09735, EC 2.10.1.1). Catalysed by molybdopterin molybdotransferase: HQ865_17795.

UDP-MurNAc biosynthesis, Fru-6P => UDP-MurNAc (module M00995, partly present)
1) D-Fructose 6-phosphate <=> D-Glucosamine 6-phosphate. L-Glutamine + D-Fructose 6-phosphate <=> L-Glutamate + D-Glucosamine 6-phosphate (R00768, EC 2.6.1.16). Catalysed by glutamine---fructose-6-phosphate transaminase (isomerizing): glmS (HQ865_19240).
2) D-Glucosamine 6-phosphate <=> alpha-D-Glucosamine 1-phosphate. Reaction R02060. No gene is listed for this step.
3) alpha-D-Glucosamine 1-phosphate <=> N-Acetyl-alpha-D-glucosamine 1-phosphate. Reaction R05332. No gene is listed for this step.
4) N-Acetyl-alpha-D-glucosamine 1-phosphate <=> UDP-N-acetyl-alpha-D-glucosamine. Reaction R00416. No gene is listed for this step.
5) UDP-N-acetyl-alpha-D-glucosamine <=> UDP-N-acetyl-3-(1-carboxyvinyl)-D-glucosamine. Phosphoenolpyruvate + UDP-N-acetyl-alpha-D-glucosamine <=> UDP-N-acetyl-3-(1-carboxyvinyl)-D-glucosamine + Orthophosphate (R00660, EC 2.5.1.7). Catalysed by UDP-N-acetylglucosamine 1-carboxyvinyltransferase: murA (HQ865_10270).
6) UDP-N-acetyl-3-(1-carboxyvinyl)-D-glucosamine <=> UDP-N-acetylmuramate. UDP-N-acetylmuramate + NAD+ <=> UDP-N-acetyl-3-(1-carboxyvinyl)-D-glucosamine + NADH + H+ (R03191, EC 1.3.1.98). Catalysed by UDP-N-acetylmuramate dehydrogenase: murB (HQ865_18710). Alternatively: UDP-N-acetylmuramate + NADP+ <=> UDP-N-acetyl-3-(1-carboxyvinyl)-D-glucosamine + NADPH + H+ (R03192, EC 1.3.1.98). Catalysed by UDP-N-acetylmuramate dehydrogenase: murB.

CDP-Abe biosynthesis, Glc-1P => CDP-Abe (module M01030, partly present)
1) D-Glucose 1-phosphate <=> CDP-glucose. CTP + D-Glucose 1-phosphate <=> Diphosphate + CDP-glucose (R00956, EC 2.7.7.33). Catalysed by glucose-1-phosphate cytidylyltransferase: rfbF (HQ865_17545).
